Pathway: Polyketide sugar unit biosynthesis - Cellulomonas sp. JZ18
KEGG pathway cej00523
Organism: Cellulomonas sp. JZ18 (Prokaryotes > Bacteria > Actinomycetota > Cellulomonas)
The steps and any description are KEGG's general ones. This genome's genes are matched to them by orthology.
Class: Metabolism > Metabolism of terpenoids and polyketides

dTDP-L-Rha biosynthesis, Glc-1P => dTDP-L-Rha (module M00793, complete in this genome)
1) D-Glucose 1-phosphate => dTDP-glucose. dTTP + D-Glucose 1-phosphate <=> Diphosphate + dTDP-glucose (R02328, EC 2.7.7.24). Catalysed by glucose-1-phosphate thymidylyltransferase: rfbA (GC089_06115).
2) dTDP-glucose => dTDP-4-oxo-6-deoxy-D-glucose. dTDP-glucose <=> dTDP-4-oxo-6-deoxy-D-glucose + H2O (R06513, EC 4.2.1.46). Catalysed by dTDP-glucose 4,6-dehydratase: rfbB (GC089_05990).
3) dTDP-4-oxo-6-deoxy-D-glucose <=> dTDP-4-dehydro-beta-L-rhamnose (R06514, EC 5.1.3.13). Catalysed by dTDP-4-dehydrorhamnose 3,5-epimerase: GC089_06080.
4) dTDP-4-dehydro-beta-L-rhamnose => dTDP-L-rhamnose. dTDP-L-rhamnose + NADP+ <=> dTDP-4-dehydro-beta-L-rhamnose + NADPH + H+ (R02777, EC 1.1.1.133). Catalysed by dTDP-4-dehydrorhamnose reductase: rfbD (GC089_06085).

Compounds on the reference map, across all species
D-Glucose 1-phosphate; dTDP-4-dehydro-beta-L-rhamnose; dTDP-glucose; dTDP-6-deoxy-beta-L-talose; dTDP-L-rhamnose; dTDP-4-amino-4,6-dideoxy-D-glucose; dTDP-D-glucuronate; dTDP-3,4-dioxo-2,6-dideoxy-D-glucose; dTDP-D-fucose; dTDP-4-dimethylamino-4,6-dideoxy-5-C-methyl-D-allose; dTDP-4-oxo-5-C-methyl-L-rhamnose; dTDP-4-amino-4,6-dideoxy-5-C-methyl-D-allose; dTDP-4-oxo-6-deoxy-D-glucose; dTDP-3-oxo-6-deoxy-D-glucose; dTDP-3-oxo-4,6-dideoxy-D-glucose; dTDP-3-amino-3,4,6-trideoxy-D-glucose; dTDP-D-desosamine; dTDP-6-deoxy-D-allose; dTDP-3-methyl-4-oxo-2,6-dideoxy-L-allose; dTDP-L-mycarose; Maltol; dTDP-L-megosamine; dTDP-L-olivose; dTDP-L-oleandrose; dTDP-4-oxo-2,6-dideoxy-D-glucose; dTDP-3-amino-3,6-dideoxy-D-glucose; dTDP-4-oxo-6-deoxy-D-allose; dTDP-4-oxo-2,6-dideoxy-L-mannose; dTDP-4-oxo-2,6-dideoxy-D-allose; dTDP-D-mycaminose; dTDP-3-amino-2,3,6-trideoxy-4-keto-D-glucose; dTDP-5-dimethyl-L-lyxose; dTDP-3-oxo-2,6-dideoxy-D-glucose; dTDP-2,6-dideoxy-D-kanosamine; dTDP-D-angolosamine; dTDP-4-oxo-2,3,6-trideoxy-D-glucose; dTDP-4-amino-2,3,4,6-tetradeoxy-D-glucose; dTDP-D-forosamine; dTDP-3-methyl-4-oxo-2,6-dideoxy-D-glucose; dTDP-3-amino-3,6-dideoxy-alpha-D-galactopyranose; dTDP-3-dimethylamino-3,6-dideoxy-alpha-D-galactopyranose; dTDP-3-dehydro-6-deoxy-alpha-D-galactopyranose; dTDP-3-acetamido-3,6-dideoxy-alpha-D-galactopyranose; dTDP-alpha-D-fucofuranose; dTDP-3-O-methyl-4-oxo-2,6-dideoxy-L-mannose; dTDP-3-N,N-dimethylamino-2,3,6-trideoxy-4-keto-D-glucose; dTDP-3-N,N-dimethylamino-4-oxo-2,3,6-trideoxy-L-allose; dTDP-4-hydroxyamino-4,6-dideoxy-alpha-D-glucose; dTDP-4-deoxy-4-thio-alpha-D-digitoxose; dTDP-3-O-methyl-beta-L-rhamnose; dTDP-4-oxo-alpha-D-xylose; dTDP-4-oxo-2-deoxy-alpha-D-pentos-2-ene; dTDP-4-oxo-2-deoxy-beta-L-xylose; dTDP-4-amino-2,4-dideoxy-beta-L-xylose; dTDP-4-methylamino-2,4-dideoxy-beta-L-xylose; dTDP-4-ethylamino-3-O-methyl-2,4-dideoxy-L-threo-pentopyranose; dTDP-3-methyl-4-oxo-alpha-D-ribopyranose; dTDP-madurosamine

Modules complete in this genome
- dTDP-L-Rha biosynthesis, Glc-1P => dTDP-L-Rha (M00793)

Related pathways
- Novobiocin biosynthesis; Amino sugar and nucleotide sugar metabolism; Streptomycin biosynthesis
